Path2Models BMID000000140282: Chloroalkane and chloroalkene degradation
Organism: Magnetococcus sp. (strain MC-1)
1 reaction and 3 genes.
The model assigns no subsystems; reactions are grouped by the KEGG pathway of their KEGG reaction, so a group may be only a fragment of its pathway. Arrows are two-way because the pipeline did not curate directions.

reaction | equation | compartment | EC | gene rule | PMID
reduced ferredoxin:acetylene oxidoreductase (ATP-hydrolysing) | 2 H(+) + reduced ferredoxin + H2O + ATP + acetylene ⇌ oxidized ferredoxin + ADP + phosphate + ethene | intracellular | 1.18.6.1 | Mmc1_1200 or Mmc1_1201 or Mmc1_1202 | -